SRR9222082.asm1 (Gibbons-Lab/2021_microbiome_course_data): Propanoate metabolism
Organism: an organism or community that the file does not name
3 reactions and 2 genes.
The model file names no subsystems; reactions are grouped by the subsystem or pathway that their identifiers have in BiGG, VMH, KEGG or MetaCyc, so a group may be only a fragment of its pathway.

reaction | equation | compartment | EC | gene rule | PMID
ACS2: Acetyl-CoA synthase (propionate) | ATP + Coenzyme A + Propionate (n-C3:0) -> AMP + Propanoyl-CoA + Diphosphate | cytosol | 6.2.1.17 | - | -
PPCOAC: Propionyl-CoA carboxylase | ATP + Bicarbonate + Propanoyl-CoA -> ADP + H+ + (S)-Methylmalonyl-CoA + Phosphate | cytosol | 6.4.1.3 | k141_10_1 or (k141_10_1 and k141_29_2) | -
MMTSAO: (S)-Methylmalonate semialdehyde:NAD+ oxidoreductase (CoA-propanoylating) | Coenzyme A + (S)-Methylmalonate semialdehyde + Nicotinamide adenine dinucleotide -> CO2 + Nicotinamide adenine dinucleotide - reduced + Propanoyl-CoA | cytosol | 1.2.1.27 | - | -

Genes: k141_10_1, k141_29_2